One subsystem of EMBL GEMs Campylobacter gracilis ATCC 33236, a genome-scale metabolic model of Campylobacter gracilis ATCC 33236: 5 reactions and 5 genes.
The model file names no subsystems; reactions are grouped by the subsystem or pathway that their identifiers have in BiGG, VMH, KEGG or MetaCyc, so a group may be only a fragment of its pathway.

1. Glutaminase, EC 6.3.5.5
   L-Glutamine + H2O => L-Glutamate + Ammonium  (periplasm)
   Genes: WP_005870821.1 or WP_005871521.1

2. Glutamine synthetase, EC 6.3.1.2
   ATP + L-Glutamate + Ammonium => ADP + L-Glutamine + H+ + Phosphate  (cytosol)
   Genes: WP_005873172.1

3. Glutaminase, EC 6.3.5.5
   L-Glutamine + H2O => L-Glutamate + Ammonium  (cytosol)
   Genes: WP_005871521.1

4. Glutamate Decarboxylase, EC 4.1.1.15
   L-Glutamate + H+ => 4-Aminobutanoate + CO2  (cytosol)
   Genes: WP_005870332.1

5. Glutamate dehydrogenase (NADP), EC 1.4.1.4
   L-Glutamate + H2O + Nicotinamide adenine dinucleotide phosphate <=> 2-Oxoglutarate + H+ + Nicotinamide adenine dinucleotide phosphate - reduced + Ammonium  (cytosol)
   Genes: WP_005869799.1

Subsystem: Glutamate metabolism